Cardiolipin Biosynthesis CL(14:1(11Z)/20:1(13Z)/14:1(9Z)/20:1(11Z)) (SMP0009473, PW010331)

Organism: Saccharomyces cerevisiae
Category: Metabolic

Summary
The biosynthesis of cardiolipin (CL) begins in the endoplasmic reticulum. Glycerone phosphate interacts with an NADPH resulting in the release of NADP and glycerol 3-phosphate. Glycerol 3-phosphate reacts with glycerol-3-phosphate O-acyltransferase resulting in the release of 1-acyl-sn-glycerol 3-phosphate (lysophosphatidic acid or LysoPA). The resulting compound reacts with an acyl-CoA via lysophosphatidate acyltransferase, resulting in the release of a phosphatidic acid (PA or 1,2-diacyl-sn-glycerol 3-phosphate). Phosphatidic acid is transported to the mitochondrial outer membrane. Once in, it gets transported into the mitochondrial inner membrane. The phosphatidic acid reacts with cytidine triphosphate through a phosphatidate cytidyltransferase resulting in the release of a CDP-diacylglycerol (CDP-DG). The resulting compound reacts with a glycerol 3-phosphate through a CDP-diacylglycerol-glycerol-3-phosphate 3-phosphatidyltransferase resulting in the release of cytidine monophosphate and phosphatidylglycerophosphate (PGP). PGP reacts with phosphatidylglycerophosphatase GEP4 resulting in the release of phosphatidylglycerol (PG). PG reacts with a CDP-DG through a cardiolipin synthase resulting in the release of CL and cytidine monophosphate. Cardiolipin remodelling begins with the removal of an acyl chain to form 1-monolysocardiolipin (1-MLCL) via the lipase Cld1p. This is followed by the enzyme Taz1p transferring an acyl chain from a phospholipid (e.g. phosphatidylcholine) to reform cardiolipin.

Reactions
1. Hydrogen Ion + Glycerone phosphate + NADPH => NADP + Glycerol 3-phosphate
2. (2E)-Hexadecenoyl-CoA + Glycerol 3-phosphate => Coenzyme A + 1-palmitoylglycerol 3-phosphate; enzyme: Glycerol-3-phosphate O-acyltransferase (GPT2, SCT1)
3. Palmityl-CoA + 1-palmitoylglycerol 3-phosphate => Coenzyme A + PA(14:1(11Z)/20:1(13Z)); enzyme: oleoyl-CoA: lysophosphatidate acyltransferase (LOA1, ALE1, TGL4, SLC1, TGL5)
4. Transport: PA(14:1(11Z)/20:1(13Z)) [Mitochondrial Outer Membrane] => PA(14:1(11Z)/20:1(13Z)) [Inner Membrane]; transporter: Ups1/Mdm35p heterodimer (UPS1, MDM35)
5. Transport: PA(14:1(11Z)/20:1(13Z)) [Endoplasmic Reticulum] => PA(14:1(11Z)/20:1(13Z)) [Mitochondrial Outer Membrane]; transporter: ERMES COMPLEX (MMM1, MDM12, MDM10, MDM34)
6. Cytidine triphosphate + PA(14:1(11Z)/20:1(13Z)) + Hydrogen Ion => CDP-DG(14:1(11Z)/20:1(13Z)) + Pyrophosphate; enzyme: Phosphatidate cytidylyltransferase (CDS1, TAM41); EC 2.7.7.41
7. CDP-DG(14:1(11Z)/20:1(13Z)) + Glycerol 3-phosphate => Cytidine monophosphate + Hydrogen Ion + PGP(14:1(11Z)/20:1(13Z)); enzyme: CDP-diacylglycerol--glycerol-3-phosphate 3-phosphatidyltransferase (PGS1); EC 2.7.8.5
8. Water + PGP(14:1(11Z)/20:1(13Z)) => PG(14:1(11Z)/20:1(13Z)) + Phosphate; enzyme: Phosphatidylglycerophosphatase GEP4, mitochondrial (GEP4); EC 3.1.3.27
9. CDP-DG(14:1(9Z)/20:1(11Z)) + PG(14:1(11Z)/20:1(13Z)) => Cytidine monophosphate + CL(14:1(11Z)/20:1(13Z)/14:1(9Z)/20:1(11Z)) + Hydrogen Ion; enzyme: Cardiolipin synthase (CMP-forming) (CRD1); EC 2.7.8.41
10. CL(14:1(11Z)/20:1(13Z)/14:1(9Z)/20:1(11Z)) => CL(14:1(11Z)/20:1(13Z)/14:1(9Z)/20:1(11Z)) (the change is not specified)
11. CL(14:1(11Z)/20:1(13Z)/14:1(9Z)/20:1(11Z)) => 1-MLCL(0:0/16:0/16:0/16:0); enzyme: lipase Cldp1 (CENPK1137D_3078)
12. 1-MLCL(0:0/16:0/16:0/16:0) => 2-MLCL(16:0/16:0/16:0/0:0)
13. 2-MLCL(16:0/16:0/16:0/0:0) => 2-MLCL(16:0/16:0/16:0/0:0) (the change is not specified)
14. 2-MLCL(16:0/16:0/16:0/0:0) => CL(14:1(11Z)/20:1(13Z)/14:1(9Z)/20:1(11Z)); enzyme: transacylase Taz1p (CENPK1137D_1833)

Proteins
Glycerol-3-phosphate O-acyltransferase 2 (GPT2, P36148); Glycerol-3-phosphate O-acyltransferase 1 (SCT1, P32784); acyl-CoA:lyso-phospholipid acyltransferase (ALE1, Q08548); Probable 1-acyl-sn-glycerol-3-phosphate acyltransferase (SLC1, P33333); Lipase 4 (TGL4, P36165); Lysophosphatidic acid:oleoyl-CoA acyltransferase 1 (LOA1, Q06508); Lipase 5 (TGL5, Q12043); CDP-diacylglycerol--glycerol-3-phosphate 3-phosphatidyltransferase (PGS1, P25578); Phosphatidate cytidylyltransferase, mitochondrial (TAM41, P53230); Phosphatidylglycerophosphatase GEP4, mitochondrial (GEP4, P38812); Protein UPS1, mitochondrial (UPS1, Q05776); Mitochondrial distribution and morphology protein 34 (MDM34, P53083); Phosphatidate cytidylyltransferase (CDS1, P38221); Mitochondrial distribution and morphology protein 35 (MDM35, O60200); Maintenance of mitochondrial morphology protein 1 (MMM1, P41800); Mitochondrial distribution and morphology protein 10 (MDM10, P18409); Mitochondrial distribution and morphology protein 12 (MDM12, Q92328); Cardiolipin synthase (CMP-forming) (CRD1, Q07560); lipase Cldp1 (CENPK1137D_3078, N1P9W4); transacylase Taz1p (CENPK1137D_1833, N1NWI7)

Metabolites
(2E)-Hexadecenoyl-CoA; 1-MLCL(0:0/16:0/16:0/16:0); 1-palmitoylglycerol 3-phosphate; 2-MLCL(16:0/16:0/16:0/0:0); CDP-DG(14:1(11Z)/20:1(13Z)); CDP-DG(14:1(9Z)/20:1(11Z)); CL(14:1(11Z)/20:1(13Z)/14:1(9Z)/20:1(11Z)); Coenzyme A; Cytidine monophosphate; Cytidine triphosphate; Glycerol 3-phosphate; Glycerone phosphate; Hydrogen Ion; NADP; NADPH; PA(14:1(11Z)/20:1(13Z)); PG(14:1(11Z)/20:1(13Z)); PGP(14:1(11Z)/20:1(13Z)); Palmityl-CoA; Phosphate; Pyrophosphate; Water